Tyrosine metabolism - Cronobacter sakazakii ATCC 29544
KEGG pathway csj00350
Organism: Cronobacter sakazakii ATCC 29544 (Prokaryotes > Bacteria > Enterobacteria > Cronobacter)
Projected from a reference pathway through KEGG orthologs, so not all of it need apply to this organism.
Class: Metabolism > Amino acid metabolism

[Reactions]
- L-Tyrosine <=> 3-(4-Hydroxyphenyl)pyruvate. L-Tyrosine + 2-Oxoglutarate <=> 3-(4-Hydroxyphenyl)pyruvate + L-Glutamate (R00734, EC 2.6.1.1, 2.6.1.57, 2.6.1.9). Catalysed by aspartate aminotransferase: CSK29544_03722; histidinol-phosphate aminotransferase: CSK29544_02515; aromatic-amino-acid transaminase: CSK29544_01381.
- Succinate semialdehyde => Succinate. Succinate semialdehyde + NAD+ + H2O <=> Succinate + NADH + H+ (R00713, EC 1.2.1.16). Catalysed by succinate-semialdehyde dehydrogenase / glutarate-semialdehyde dehydrogenase: CSK29544_00604.
- Succinate semialdehyde => Succinate. Succinate semialdehyde + NADP+ + H2O <=> Succinate + NADPH + H+ (R00714, EC 1.2.1.16, 1.2.1.79). Catalysed by succinate-semialdehyde dehydrogenase / glutarate-semialdehyde dehydrogenase: CSK29544_00604.
- 3,4-Dihydroxyphenylethyleneglycol <=> 3,4-Dihydroxymandelaldehyde. 3,4-Dihydroxyphenylethyleneglycol + NAD+ <=> 3,4-Dihydroxymandelaldehyde + NADH + H+ (R04880, EC 1.1.1.1). Catalysed by S-(hydroxymethyl)glutathione dehydrogenase / alcohol dehydrogenase: CSK29544_02970; acetaldehyde dehydrogenase / alcohol dehydrogenase: CSK29544_02837; alcohol dehydrogenase, propanol-preferring: CSK29544_02938; alcohol dehydrogenase: CSK29544_00790.
